Glycosaminoglycan biosynthesis - heparan sulfate / heparin in an organism or community that the file does not name
Subsystem of KEGGMatrix (TheMEMOLab/SalmonMicrobialGenomeAtlas_SMGA), a genome-scale metabolic model of an organism or community that the file does not name. It holds 3 reactions.
The model file names no subsystems; reactions are grouped by the subsystem or pathway that their identifiers have in BiGG, VMH, KEGG or MetaCyc, so a group may be only a fragment of its pathway.

1. R05930
   UDP-N-acetylglucosamine + (Gal)2(GlcA)1(Xyl)1(Ser)1 <-> UDP + (Gal)2(GlcA)1(GlcNAc)1(Xyl)1(Ser)1  (cytosol)

2. R05935
   UDPglucuronate + (Gal)2(GlcA)1(GlcNAc)1(Xyl)1(Ser)1 <-> UDP + (Gal)2(GlcA)2(GlcNAc)1(Xyl)1(Ser)1  (cytosol)

3. R05936
   UDP-N-acetylglucosamine + (Gal)2(GlcA)2(GlcNAc)1(Xyl)1(Ser)1 <-> UDP + (Gal)2(GlcA)2(GlcNAc)2(Xyl)1(Ser)1  (cytosol)